Pantothenate and CoA biosynthesis in Legionella pneumophila subsp. pneumophila str. Philadelphia 1
Subsystem of Legionella pneumophila subsp. pneumophila str. Philadelphia 1 (ModelSEED/ProjectNotebooks), a genome-scale metabolic model of Legionella pneumophila subsp. pneumophila str. Philadelphia 1. It holds 9 reactions and 6 genes.
The model file names no subsystems; reactions are grouped by the subsystem or pathway that their identifiers have in BiGG, VMH, KEGG or MetaCyc, so a group may be only a fragment of its pathway.

reaction | equation | compartment | EC | gene rule | PMID
[Acyl-carrier-protein] 4'-pantetheine-phosphohydrolase | ACP + H2O <-> apo-ACP + Phosphopantetheine | cytosol | 3.1.4.14 | GAP | -
ATP:pantetheine-4'-phosphate adenylyltransferase | Phosphopantetheine + ATP <-> PPi + Dephospho-CoA | cytosol | 2.7.7.3 | peg_2190 | -
ATP:dephospho-CoA 3'-phosphotransferase | Dephospho-CoA + ATP -> ADP + CoA | cytosol | 2.7.1.24 | peg_283 | -
5,10-Methylenetetrahydrofolate:3-methyl-2-oxobutanoate | 3-Methyl-2-oxobutanoate + 5-10-Methylenetetrahydrofolate + H2O <-> Tetrahydrofolate + 2-Dehydropantoate | cytosol | 2.1.2.11 | peg_2611 | -
(R)-Pantoate:NADP+ 2-oxidoreductase | NADP + Pantoate <-> NADPH + 2-Dehydropantoate + H+ | cytosol | 1.1.1.169 | GAP | -
ATP:pantothenate 4'-phosphotransferase | PAN + ATP <-> 4-phosphopantothenate + ADP | cytosol | 2.7.1.33 | peg_1762 | -
(R)-4'-Phosphopantothenate:L-cysteine ligase | L-Cysteine + 4-phosphopantothenate + ATP -> PPi + AMP + (R)-4'-Phosphopantothenoyl-L-cysteine | cytosol | 6.3.2.5, 6.3.2.51 | peg_2440 | -
N-[(R)-4'-Phosphopantothenoyl]-L-cysteine carboxy-lyase | H+ + (R)-4'-Phosphopantothenoyl-L-cysteine -> CO2 + Phosphopantetheine | cytosol | 4.1.1.36 | peg_2440 | -
phosphopantothenate-cysteine ligase | L-Cysteine + 4-phosphopantothenate + CTP -> PPi + (R)-4'-Phosphopantothenoyl-L-cysteine + CMP | cytosol | 6.3.2.5 | peg_2440 | -